Sesquiterpenoid and triterpenoid biosynthesis in Mycobacterium bohemicum
Subsystem of 56425.4 (emmamglass/ProbioticsAndWomensHealth), a genome-scale metabolic model of Mycobacterium bohemicum. It holds 5 reactions and 2 genes.
The model file names no subsystems; reactions are grouped by the subsystem or pathway that their identifiers have in BiGG, VMH, KEGG or MetaCyc, so a group may be only a fragment of its pathway.
Identifiers like sfk:KY5_5349 are KEGG genes, often of other species, which seem to stand in for this genome's matching genes.

1. (+)-Epi-Isozizaene,Nadph:Oxygen Oxidoreductase (5S-Hydroxylating), EC 1.14.13.106
   epi-Isozizaene + NADPH + O2 + H+ <-> (5S)-Albaflavenol + H2O + NADP  (cytosol)
   Genes: sfk:KY5_5349 or salf:SMD44_05800

2. (5S)-Albaflavenol,Nadph:Oxygen 5-Oxidoreductase, EC 1.14.13.106
   NADPH + O2 + H+ + (5S)-Albaflavenol <-> Albaflavenone + 2 H2O + NADP  (cytosol)
   Genes: sfk:KY5_5349 or salf:SMD44_05800

3. (5R)-Albaflavenol,Nadph:Oxygen 5-Oxidoreductase, EC 1.14.13.106
   NADPH + O2 + H+ + (5R)-Albaflavenol <-> 2 H2O + NADP + Albaflavenone  (cytosol)
   Genes: sfk:KY5_5349 or salf:SMD44_05800

4. (+)-Epi-Isozizaene,Nadph:Oxygen Oxidoreductase (5R-Hydroxylating), EC 1.14.13.106
   NADPH + O2 + H+ + epi-Isozizaene <-> (5R)-Albaflavenol + H2O + NADP  (cytosol)
   Genes: sfk:KY5_5349 or salf:SMD44_05800

5. (2E,6E)-Farnesyl-Diphosphate Diphosphate-Lyase [(E)-Beta-Farnesene-Forming], EC 4.2.3.47
   Farnesyldiphosphate -> beta-Farnesene + PPi + H+  (cytosol)
   Genes: sfk:KY5_5349 or salf:SMD44_05800

Genes: sfk:KY5_5349, salf:SMD44_05800